Pentose phosphate pathway - Citrobacter sp. Y3
KEGG pathway ciy00030
Organism: Citrobacter sp. Y3 (Prokaryotes > Bacteria > Enterobacteria > Citrobacter)
Derived from the reference map by orthology, which does not show that the pathway is active here.
Only part of this genome's gene assignments is listed here.
Class: Metabolism > Carbohydrate metabolism

The pentose phosphate pathway is a process of glucose turnover that produces NADPH as reducing equivalents and pentoses as essential parts of nucleotides. There are two different phases in the pathway. One is irreversible oxidative phase in which glucose-6P is converted to ribulose-5P by oxidative decarboxylation, and NADPH is generated. The other is reversible non-oxidative phase in which phosphorylated sugars are interconverted to generate xylulose-5P, ribulose-5P, and ribose-5P. Phosphoribosyl pyrophosphate (PRPP) formed from ribose-5P is an activated compound used in the biosynthesis of histidine and purine/pyrimidine nucleotides. This pathway map also shows the Entner-Doudoroff pathway where 6-P-gluconate is dehydrated and then cleaved into pyruvate and glyceraldehyde-3P.

## Pentose phosphate pathway (Pentose phosphate cycle) (module M00004, complete in this genome)
Step 1: beta-D-Glucose 6-phosphate => D-Glucono-1,5-lactone 6-phosphate. beta-D-Glucose 6-phosphate + NADP+ <=> D-Glucono-1,5-lactone 6-phosphate + NADPH + H+ (R02736, EC 1.1.1.363, 1.1.1.49). Catalysed by glucose-6-phosphate 1-dehydrogenase: zwf (HAP28_15150). Alternatively: beta-D-Glucose 6-phosphate + NAD+ <=> D-Glucono-1,5-lactone 6-phosphate + NADH + H+ (R10907, EC 1.1.1.363). Catalysed by glucose-6-phosphate 1-dehydrogenase: zwf.
Step 2: D-Glucono-1,5-lactone 6-phosphate => 6-Phospho-D-gluconate. D-Glucono-1,5-lactone 6-phosphate + H2O <=> 6-Phospho-D-gluconate (R02035, EC 3.1.1.31). Catalysed by 6-phosphogluconolactonase: pgl (HAP28_08465).
Step 3: 6-Phospho-D-gluconate => D-Ribulose 5-phosphate. 6-Phospho-D-gluconate + NADP+ <=> D-Ribulose 5-phosphate + CO2 + NADPH + H+ (R01528, EC 1.1.1.44). Catalysed by 6-phosphogluconate dehydrogenase: gndA (HAP28_16140). Alternatively: 6-Phospho-D-gluconate + NAD+ <=> D-Ribulose 5-phosphate + CO2 + NADH + H+ (R10221, EC 1.1.1.343). Catalysed by 6-phosphogluconate dehydrogenase: gndA.
Step 4: D-Ribulose 5-phosphate <=> D-Xylulose 5-phosphate (R01529, EC 5.1.3.1). Catalysed by ribulose-phosphate 3-epimerase: rpe (HAP28_02010).
Step 5: From the product of step 3: D-Ribulose 5-phosphate <=> D-Ribose 5-phosphate. D-Ribose 5-phosphate <=> D-Ribulose 5-phosphate (R01056, EC 5.3.1.6). Catalysed by ribose 5-phosphate isomerase A: rpiA (HAP28_21260).
Step 6: D-Ribose 5-phosphate + D-Xylulose 5-phosphate <=> Sedoheptulose 7-phosphate + D-Glyceraldehyde 3-phosphate. Sedoheptulose 7-phosphate + D-Glyceraldehyde 3-phosphate <=> D-Ribose 5-phosphate + D-Xylulose 5-phosphate (R01641, EC 2.2.1.1). Catalysed by transketolase: tkt (HAP28_04805).
Step 7: Sedoheptulose 7-phosphate + D-Glyceraldehyde 3-phosphate <=> D-Erythrose 4-phosphate + D-Fructose 6-phosphate (R08575, EC 2.2.1.2). Catalysed by transaldolase: tal (HAP28_04995), tal (HAP28_18475).
Step 8: D-Erythrose 4-phosphate + D-Xylulose 5-phosphate <=> D-Fructose 6-phosphate + D-Glyceraldehyde 3-phosphate. D-Fructose 6-phosphate + D-Glyceraldehyde 3-phosphate <=> D-Erythrose 4-phosphate + D-Xylulose 5-phosphate (R01067, EC 2.2.1.1). Catalysed by transketolase: tkt.
Step 9: D-Fructose 6-phosphate <=> alpha-D-Glucose 6-phosphate. alpha-D-Glucose 6-phosphate <=> D-Fructose 6-phosphate (R13199, EC 5.3.1.9). Catalysed by glucose-6-phosphate isomerase: pgi (HAP28_23265).
Step 10: alpha-D-Glucose 6-phosphate <=> beta-D-Glucose 6-phosphate (R02739, EC 5.3.1.9). Catalysed by glucose-6-phosphate isomerase: pgi.

## Entner-Doudoroff pathway, glucose-6P => glyceraldehyde-3P + pyruvate (module M00008, complete in this genome)
Step 1: beta-D-Glucose 6-phosphate => D-Glucono-1,5-lactone 6-phosphate. Reaction R02736 (zwf), as in step 1 of module M00004.
Step 2: D-Glucono-1,5-lactone 6-phosphate => 6-Phospho-D-gluconate. Reaction R02035 (pgl), as in step 2 of module M00004.
Step 3: 6-Phospho-D-gluconate => 2-Dehydro-3-deoxy-6-phospho-D-gluconate. 6-Phospho-D-gluconate <=> 2-Dehydro-3-deoxy-6-phospho-D-gluconate + H2O (R02036, EC 4.2.1.12). Catalysed by phosphogluconate dehydratase: edd (HAP28_15145).
Step 4: 2-Dehydro-3-deoxy-6-phospho-D-gluconate <=> D-Glyceraldehyde 3-phosphate + Pyruvate (R05605, EC 4.1.2.14). Catalysed by 2-dehydro-3-deoxyphosphogluconate aldolase / (4S)-4-hydroxy-2-oxoglutarate aldolase: kdgA (HAP28_15140).

## Formaldehyde assimilation, ribulose monophosphate pathway (module M00345, partly present)
Step 1: D-Ribulose 5-phosphate + Formaldehyde <=> D-arabino-Hex-3-ulose 6-phosphate. Reaction R05338.
Step 2: D-arabino-Hex-3-ulose 6-phosphate <=> D-Fructose 6-phosphate. Reaction R05339.
Step 3: D-Fructose 6-phosphate => D-Fructose 1,6-bisphosphate. ATP + D-Fructose 6-phosphate <=> ADP + D-Fructose 1,6-bisphosphate (R00756, EC 2.7.1.11). Catalysed by 6-phosphofructokinase 1: HAP28_24355; 6-phosphofructokinase 2: pfkB (HAP28_10945).
Step 4: D-Fructose 1,6-bisphosphate <=> D-Glyceraldehyde 3-phosphate. D-Fructose 1,6-bisphosphate <=> Glycerone phosphate + D-Glyceraldehyde 3-phosphate (R01068, EC 4.1.2.13). Catalysed by fructose-bisphosphate aldolase, class II: fba (HAP28_06610), HAP28_24340; fructose-bisphosphate aldolase, class I: fbaB (HAP28_16400).

## Further reactions
D-Ribose 5-phosphate <=> 5-Phospho-alpha-D-ribose 1-diphosphate. ATP + D-Ribose 5-phosphate <=> AMP + 5-Phospho-alpha-D-ribose 1-diphosphate (R01049, EC 2.7.6.1). Catalysed by ribose-phosphate pyrophosphokinase: prs (HAP28_13320).
D-Fructose 1,6-bisphosphate => D-Fructose 6-phosphate. D-Fructose 1,6-bisphosphate + H2O <=> D-Fructose 6-phosphate + Orthophosphate (R00762, EC 3.1.3.11). Catalysed by fructose-1,6-bisphosphatase II: yggF (HAP28_04825), glpX (HAP28_23925); fructose-1,6-bisphosphatase I: fbp (HAP28_22150).
alpha-D-Glucose 6-phosphate <=> beta-D-Fructose 6-phosphate (R02740, EC 5.3.1.9). Catalysed by glucose-6-phosphate isomerase: pgi.
D-Gluconic acid => 6-Phospho-D-gluconate. ATP + D-Gluconic acid <=> ADP + 6-Phospho-D-gluconate (R01737, EC 2.7.1.12). Catalysed by gluconokinase: gntK (HAP28_01750), idnK (HAP28_21880).
D-Gluconic acid <=> 2-Keto-D-gluconic acid. D-Gluconic acid + NADP+ <=> 2-Keto-D-gluconic acid + NADPH + H+ (R01739, EC 1.1.1.215). Catalysed by glyoxylate/hydroxypyruvate/2-ketogluconate reductase: ghrB (HAP28_01025).
D-Ribose <=> D-Ribose 5-phosphate. ATP + D-Ribose <=> ADP + D-Ribose 5-phosphate (R01051, EC 2.7.1.15). Catalysed by ribokinase: rbsK (HAP28_25100).
alpha-D-Ribose 1-phosphate <=> D-Ribose 5-phosphate (R01057, EC 5.4.2.2, 5.4.2.7). Catalysed by phosphoglucomutase: pgm (HAP28_08000); phosphopentomutase: deoB (HAP28_21305).
2-Deoxy-D-ribose 1-phosphate <=> 2-Deoxy-D-ribose 5-phosphate (R02749, EC 5.4.2.7). Catalysed by phosphopentomutase: deoB.
2-Deoxy-D-ribose 5-phosphate <=> D-Glyceraldehyde 3-phosphate. 2-Deoxy-D-ribose 5-phosphate <=> D-Glyceraldehyde 3-phosphate + Acetaldehyde (R01066, EC 4.1.2.4). Catalysed by deoxyribose-phosphate aldolase: deoC (HAP28_21315).
Deoxyribose <=> 2-Deoxy-D-ribose 5-phosphate. 2-Deoxy-D-ribose 5-phosphate + ADP <=> Deoxyribose + ATP (R02750, EC 2.7.1.15, 2.7.1.229). Catalysed by ribokinase: rbsK; deoxyribokinase: rbsK (HAP28_00155).
D-Ribose 1,5-bisphosphate => 5-Phospho-alpha-D-ribose 1-diphosphate. D-Ribose 1,5-bisphosphate + ATP <=> 5-Phospho-alpha-D-ribose 1-diphosphate + ADP (R06836, EC 2.7.4.23). Catalysed by ribose 1,5-bisphosphokinase: phnN (HAP28_22940).
2-Amino-2-deoxy-D-gluconate => D-Glucosaminate-6-phosphate. 2-Amino-2-deoxy-D-gluconate + Protein N(pi)-phospho-L-histidine <=> D-Glucosaminate-6-phosphate + Protein histidine (R10407, EC 2.7.1.203). Catalysed by D-glucosaminate PTS system EIIC component: HAP28_00265; D-glucosaminate PTS system EIID component: HAP28_00270.
D-Glucosaminate-6-phosphate => 2-Dehydro-3-deoxy-6-phospho-D-gluconate. D-Glucosaminate-6-phosphate <=> 2-Dehydro-3-deoxy-6-phospho-D-gluconate + Ammonia (R10408, EC 4.3.1.29). Catalysed by D-glucosaminate-6-phosphate ammonia-lyase: dgaE (HAP28_00275).

## Modules complete in this genome
Pentose phosphate pathway (Pentose phosphate cycle) (M00004)
PRPP biosynthesis, ribose-5P => PRPP (M00005)
Pentose phosphate pathway, oxidative phase, glucose-6P => ribulose-5P (M00006)
Pentose phosphate pathway, non-oxidative phase, fructose-6P => ribose-5P (M00007)
Entner-Doudoroff pathway, glucose-6P => glyceraldehyde-3P + pyruvate (M00008)
